Pathway: Nitrogen metabolism - Escherichia coli clone D i14
KEGG pathway elc00910
Organism: Escherichia coli clone D i14 (Prokaryotes > Bacteria > Enterobacteria > Escherichia)
Derived from the reference map by orthology, which does not show that the pathway is active here.
Class: Metabolism > Energy metabolism

## Dissimilatory nitrate reduction, nitrate => ammonia (module M00530, complete in this genome)
1) Nitrate => Nitrite. Nitrite + Acceptor + H2O <=> Nitrate + Reduced acceptor (R00798, EC 1.7.99.-). Catalysed by nitrate reductase / nitrite oxidoreductase, alpha subunit: narG (i14_1515), narZ (i14_1726); nitrate reductase / nitrite oxidoreductase, beta subunit: narH (i14_1516), narY (i14_1725); nitrate reductase gamma subunit: narI (i14_1518), narV (i14_1723); nitrate reductase (cytochrome): napA (i14_2544); nitrate reductase (cytochrome), electron transfer subunit: napB (i14_2541). Alternatively: Nitrate + Hydroquinone <=> Nitrite + Quinone + H2O (R09497, EC 1.7.5.1). Catalysed by nitrate reductase / nitrite oxidoreductase, alpha subunit: narG, narZ; nitrate reductase / nitrite oxidoreductase, beta subunit: narH, narY; nitrate reductase gamma subunit: narI, narV. Alternatively: 2 Ferrocytochrome + Nitrate <=> 2 Ferricytochrome + Nitrite + H2O (R03071, EC 1.9.6.1). Catalysed by nitrate reductase (cytochrome): napA.
2) Nitrite => Ammonia. Ammonia + 3 NAD+ + 2 H2O <=> Nitrite + 3 NADH + 3 H+ (R00787, EC 1.7.1.15). Catalysed by nitrite reductase (NADH) large subunit: nirB (i14_3813); nitrite reductase (NADH) small subunit: nirD (i14_3814). Alternatively: Ammonia + 2 H2O + 6 Ferricytochrome c <=> Nitrite + 6 Ferrocytochrome c + 6 H+ (R05712, EC 1.7.2.2). Catalysed by nitrite reductase (cytochrome c-552): nrfA (i14_4650).

## Further reactions
* Carbamoyl phosphate => Carbamate. ATP + Carbamate <=> ADP + Carbamoyl phosphate (R01395, EC 2.7.2.2). Catalysed by carbamate kinase: i14_0428, arcC (i14_0611), yqeA (i14_3171), i14_4359, i14_4854.
* Ammonia => L-Glutamine. ATP + L-Glutamate + Ammonia <=> ADP + Orthophosphate + L-Glutamine (R00253, EC 6.3.1.2). Catalysed by glutamine synthetase: glnA (i14_4412).
* L-Glutamate <=> Ammonia. L-Glutamate + NADP+ + H2O <=> 2-Oxoglutarate + Ammonia + NADPH + H+ (R00248, EC 1.4.1.13, 1.4.1.4). Catalysed by glutamate dehydrogenase (NADP+): gdhA (i14_1981); glutamate synthase (NADPH) large chain: gltB (i14_3657); glutamate synthase (NADPH) small chain: gltD (i14_3658).
* L-Glutamine => L-Glutamate. 2 L-Glutamate + NADP+ <=> L-Glutamine + 2-Oxoglutarate + NADPH + H+ (R00114, EC 1.4.1.13). Catalysed by glutamate synthase (NADPH) large chain: gltB; glutamate synthase (NADPH) small chain: gltD.
* CO2 => HCO3-. HCO3- + H+ <=> CO2 + H2O (R10092, EC 4.2.1.1). Catalysed by carbonic anhydrase: yadF (i14_0142).
* Hydroxylamine => Ammonia. Ammonia + NAD+ + H2O <=> Hydroxylamine + NADH + H+ (R00143, EC 1.7.99.1). Catalysed by hydroxylamine reductase: ybjW (i14_0922).

## Other genes on the map
* narK (i14_1514): nitrite extrusion protein 1 [K02575]
* narU (i14_1727): nitrite extrusion protein 2 [K02575]

## Modules complete in this genome
* Dissimilatory nitrate reduction, nitrate => ammonia (M00530)
